# Cardiolipin Biosynthesis CL(8:0/i-12:0/13:0/a-13:0) (PW379618)

Organism: Homo sapiens
Category: Metabolic

## Description
Cardiolipin (CL) is an important component of the inner mitochondrial membrane where it constitutes about 20% of the total lipid composition. It is essential for the optimal function of numerous enzymes that are involved in mitochondrial energy metabolism (Wikipedia). Cardiolipin biosynthesis occurs mainly in the mitochondria, but there also exists an alternative synthesis route for CDP-diacylglycerol that takes place in the endoplasmic reticulum. This second route may supplement this pathway. All membrane-localized enzymes are coloured dark green in the image. First, dihydroxyacetone phosphate (or glycerone phosphate) from glycolysis is used by the cytosolic enzyme glycerol-3-phosphate dehydrogenase [NAD(+)] to synthesize sn-glycerol 3-phosphate. Second, the mitochondrial outer membrane enzyme glycerol-3-phosphate acyltransferase esterifies an acyl-group to the sn-1 position of sn-glycerol 3-phosphate to form 1-acyl-sn-glycerol 3-phosphate (lysophosphatidic acid or LPA). Third, the enzyme 1-acyl-sn-glycerol-3-phosphate acyltransferase converts LPA into phosphatidic acid (PA or 1,2-diacyl-sn-glycerol 3-phosphate) by esterifying an acyl-group to the sn-2 position of the glycerol backbone. PA is then transferred to the inner mitochondrial membrane to continue cardiolipin synthesis. Fourth, magnesium-dependent phosphatidate cytidylyltransferase catalyzes the conversion of PA into CDP-diacylglycerol. Fifth, CDP-diacylglycerol--glycerol-3-phosphate 3-phosphatidyltransferase synthesizes phosphatidylglycerophosphate (PGP). Sixth, phosphatidylglycerophosphatase and protein-tyrosine phosphatase dephosphorylates PGP to form phosphatidylglycerol (PG). Last, cardiolipin synthase catalyzes the synthesis of cardiolipin by transferring a phosphatidyl group from a second CDP-diacylglycerol to PG. It requires a divalent metal cation cofactor.

## Reactions among these elements
1. Dihydroxyacetone phosphate + NADH => Glycerol 3-phosphate + NAD; catalysed by Glycerol-3-phosphate dehydrogenase [NAD(+)], cytoplasmic (GPD1)
2. Octanoyl-CoA + Glycerol 3-phosphate => Coenzyme A + LysoPA(8:0/0:0); catalysed by Glycerol-3-phosphate acyltransferase (GPAM)
3. LysoPA(8:0/0:0) + Isododecanoyl-CoA => Coenzyme A + PA(8:0/i-12:0); catalysed by 1-Acyl-sn-glycerol-3-phosphate acyltransferase epsilon

## Proteins
Glycerol-3-phosphate dehydrogenase [NAD(+)], cytoplasmic (GPD1, P21695); 1-Acyl-sn-glycerol-3-phosphate acyltransferase epsilon (AGPAT5, Q9NUQ2); Phosphatidate cytidylyltransferase 2 (CDS2, O95674); CDP-diacylglycerol--glycerol-3-phosphate 3-phosphatidyltransferase, mitochondrial (PGS1, Q32NB8); Phosphatidylglycerophosphatase and protein-tyrosine phosphatase 1 (PTPMT1, Q8WUK0); Cardiolipin synthase (CRLS1, Q9UJA2); Glycerol-3-phosphate acyltransferase

## Genes in the diagram
GPAM

## Metabolites
Coenzyme A; Cytidine monophosphate; Cytidine triphosphate; Dihydroxyacetone phosphate; Glycerol 3-phosphate; Hydrogen Ion; Isododecanoyl-CoA; LysoPA(8:0/0:0); NAD; NADH; Octanoyl-CoA; PA(8:0/i-12:0); PG(16:0/16:0); Phosphate; Pyrophosphate; Water

## References
PMID 16678169, PMID 21173190, PMID 22409430, PMID 16460752